De Novo Triacylglycerol Biosynthesis TG(18:3(6Z,9Z,12Z)/20:2(11Z,14Z)/20:2(11Z,14Z)) (SMP0075701, PW076717)

Organism: Bos taurus
Category: Metabolic
Propagated by homology from PW034232

Description:
A triglyceride (TG, triacylglycerol, TAG, or triacylglyceride) is an ester derived from glycerol and three fatty acids. Triglycerides are the main constituents of body fat in humans and other animals, as well as vegetable fat. They are also present in the blood to enable the bidirectional transference of adipose fat and blood glucose from the liver, and are a major component of human skin oils (Wikipedia). De novo biosynthesis of triglycerides is also known as the phosphatidic acid pathway, and it is mainly associated with the liver and adipose tissue. All membrane-localized enzymes are coloured dark green in the image. First, dihydroxyacetone phosphate (or glycerone phosphate) from glycolysis is used by the cytosolic enzyme glycerol-3-phosphate dehydrogenase [NAD(+)] to synthesize sn-glycerol 3-phosphate. Second, the mitochondrial outer membrane enzyme glycerol-3-phosphate acyltransferase esterifies an acyl-group to the sn-1 position of sn-glycerol 3-phosphate to form 1-acyl-sn-glycerol 3-phosphate (lysophosphatidic acid or LPA). The next three steps are localized to the endoplasmic reticulum membrane. The enzyme 1-acyl-sn-glycerol-3-phosphate acyltransferase converts LPA into phosphatidic acid (1,2-diacyl-sn-glycerol 3-phosphate) by esterifying an acyl-group to the sn-2 position of the glycerol backbone. Next, magnesium-dependent phosphatidate phosphatase catalyzes the conversion of phosphatidic acid into diacylglycerol. Last, the enzyme diacylglycerol O-acyltransferase synthesizes triacylglycerol from diacylglycerol and a fatty acyl-CoA.

Reactions and transport:
1. NADH + Dihydroxyacetone phosphate + Hydrogen Ion => NAD + Glycerol 3-phosphate; catalysed by Glycerol-3-phosphate dehydrogenase [NAD(+)], cytoplasmic (GPD1)
2. gamma-Linolenoyl-CoA + Glycerol 3-phosphate => Coenzyme A + LPA(18:3(6Z,9Z,12Z)/0:0); catalysed by Dihydroxyacetone phosphate acyltransferase (GNPAT)
3. Transport: LPA(18:3(6Z,9Z,12Z)/0:0) [Mitochondrial Outer Membrane] => LPA(18:3(6Z,9Z,12Z)/0:0) [Endoplasmic Reticulum Membrane]
4. LPA(18:3(6Z,9Z,12Z)/0:0) + Eicosadienoyl-CoA => Coenzyme A + PA(18:3(6Z,9Z,12Z)/20:2(11Z,14Z)); catalysed by 1-acyl-sn-glycerol-3-phosphate acyltransferase alpha (AGPAT1)
5. PA(18:3(6Z,9Z,12Z)/20:2(11Z,14Z)) + Water => DG(18:3(6Z,9Z,12Z)/20:2(11Z,14Z)/0:0) + Phosphate; catalysed by Lipin 1 (LPIN1)
6. DG(18:3(6Z,9Z,12Z)/20:2(11Z,14Z)/0:0) + Eicosadienoyl-CoA => Coenzyme A + TG(18:3(6Z,9Z,12Z)/20:2(11Z,14Z)/20:2(11Z,14Z)); catalysed by Diacylglycerol O-acyltransferase 1 (DGAT1)

Linked pathways:
Glycolysis via Dihydroxyacetone phosphate

Proteins:
Glycerol-3-phosphate dehydrogenase [NAD(+)], cytoplasmic (GPD1, Q5EA88); Dihydroxyacetone phosphate acyltransferase (GNPAT, A4IF87); Lipin 1 (LPIN1, E1BPE8); Diacylglycerol O-acyltransferase 1 (DGAT1, Q8MK44); 1-acyl-sn-glycerol-3-phosphate acyltransferase alpha (AGPAT1, Q95JH2)

Metabolites:
Coenzyme A; DG(18:3(6Z,9Z,12Z)/20:2(11Z,14Z)/0:0); Dihydroxyacetone phosphate; Eicosadienoyl-CoA; Glycerol 3-phosphate; Hydrogen Ion; LPA(18:3(6Z,9Z,12Z)/0:0); NAD; NADH; PA(18:3(6Z,9Z,12Z)/20:2(11Z,14Z)); Phosphate; TG(18:3(6Z,9Z,12Z)/20:2(11Z,14Z)/20:2(11Z,14Z)); Water; gamma-Linolenoyl-CoA

References:
PMID 8944226